Pentose and glucuronate interconversions in Staphylococcus aureus M0104
Subsystem of AGORA2 Staphylococcus aureus M0104, a genome-scale metabolic model of Staphylococcus aureus M0104, version 2.01. It holds 3 reactions and 3 genes.

- L-arabinitol + NADP+ ⇌ L-arabinose + H+ + NADPH in the cytosol. L-arabinitol:NADP oxidoreductase (EC 1.1.1.21), encoded by B952_RS16645 or B952_RS10965. MetaNetX MNXR757.
- L-Ribulose 5-phosphate ⇌ L-Xylulose 5-phosphate in the cytosol. L-ribulose-5-phosphate 3-epimerase (EC 5.1.3.22, 5.-.-.-), encoded by 1224919.3.1856_38.peg. MetaNetX MNXR5347.
- H2O + 2 NAD+ + UDPglucose ⇌ 3 H+ + 2 NADH + UDP-D-glucuronate in the cytosol. UDPglucoseNAD+ oxidoreductase (EC 1.1.1.22), no gene assigned. MetaNetX MNXR70030.

Genes: B952_RS16645, B952_RS10965, 1224919.3.1856_38.peg